NAD metabolism in Enterococcus faecalis B4674
Subsystem of AGORA2 Enterococcus faecalis B4674, a genome-scale metabolic model of Enterococcus faecalis B4674, version 2.01. It holds 11 reactions and 9 genes.

reaction | equation | compartment | EC | gene rule | PMID
NAD Kinase | ATP + NAD+ -> ADP + H+ + NADP+ | cytosol | 2.7.1.23 | SQQ_RS15905 | -
NAD kinase (dTTP) | dTTP + NAD+ -> dTDP + H+ + NADP+ | cytosol | 2.7.1.23 | SQQ_RS15905 | -
NADH peroxidase | Hydrogen peroxide + H+ + NADH -> 2 H2O + NAD+ | cytosol | - | SQQ_RS12790 | -
Purine-Nucleoside Phosphorylase | phosphate + N-Ribosylnicotinamide <-> H+ + Nicotinamide + alpha-D-Ribose 1-phosphate | cytosol | 2.4.2.-, 2.4.2.1 | (SQQ_RS20050 or SQQ_RS20045) or SQQ_RS20045 | -
nicotinamidase | H2O + Nicotinamide -> Nicotinate + Ammonium | cytosol | 3.5.1.19 | SQQ_RS18695 | -
NAPRTase | H+ + Nicotinate + 5-Phospho-alpha-D-ribose 1-diphosphate -> Nicotinate D-ribonucleotide + Diphosphate | cytosol | 2.4.2.11 | SQQ_RS15705 | -
Nicotinate-Nucleotide Adenylyltransferase | ATP + H+ + Nicotinate D-ribonucleotide -> Deamino-NAD+ + Diphosphate | cytosol | 2.7.7.1, 2.7.7.18 | 1157410.3.2401_4.peg | -
NAD synthase (nh3) | ATP + Deamino-NAD+ + Ammonium -> AMP + H+ + NAD+ + Diphosphate | cytosol | 6.3.1.5, 6.3.5.1 | 1157410.3.2172.peg | -
Nicotinate-nucleotide dimethylbenzimidazole phosphoribosyltransferase | 5,6-Dimethylbenzimidazole + Nicotinate D-ribonucleotide -> N1-(5-Phospho-alpha-D-ribosyl)-5,6-dimethylbenzimidazole + H+ + Nicotinate | cytosol | 2.4.2.21 | - | -
nucleotide phosphatase | H+ + Nicotinate + alpha-D-Ribose 1-phosphate <-> Nicotinate D-ribonucleoside + phosphate | cytosol | 2.4.2.1 | SQQ_RS20050 or SQQ_RS20045 | -
Nicotinate D-Ribonucleotide Phosphohydrolase | H2O + Nicotinate D-ribonucleotide -> Nicotinate D-ribonucleoside + phosphate | cytosol | 3.1.3.-, 3.1.3.5 | SQQ_RS19665 | -

Genes: SQQ_RS15905, 1157410.3.2172.peg, SQQ_RS15705, SQQ_RS18695, 1157410.3.2401_4.peg, SQQ_RS20050, SQQ_RS20045, SQQ_RS12790, SQQ_RS19665